One subsystem of KBase model GCF_000230275.1, a genome-scale metabolic model of Acidaminococcus intestini RyC-MR95: 16 reactions and 11 genes.
The model file names no subsystems; reactions are grouped by the subsystem or pathway that their identifiers have in BiGG, VMH, KEGG or MetaCyc, so a group may be only a fragment of its pathway.

- L-Arginine + H+ → CO2 + Agmatine in the cytosol. L-arginine carboxy-lyase (agmatine-forming) (EC 4.1.1.19), encoded by ACIN_RS04905. KEGG R00566.
- ATP + N-Acetyl-L-glutamate ⇌ ADP + n-acetylglutamyl-phosphate in the cytosol. ATP:N-acetyl-L-glutamate 5-phosphotransferase (EC 2.7.2.8), encoded by ACIN_RS10050. KEGG R02649.
- NADPH + H+ + n-acetylglutamyl-phosphate → NADP + Phosphate + 2-Acetamido-5-oxopentanoate in the cytosol. N-acetyl-L-glutamate-5-semialdehyde:NADP+ 5-oxidoreductase (phosphrylating) (EC 1.2.1.38), encoded by ACIN_RS06790. KEGG R03443.
- 2-Oxoglutarate + N-Acetylornithine ⇌ L-Glutamate + 2-Acetamido-5-oxopentanoate in the cytosol. N2-Acetyl-L-ornithine:2-oxoglutarate aminotransferase (EC 2.6.1.11), encoded by ACIN_RS10045. KEGG R02283.
- ATP + L-Glutamate ⇌ ADP + L-Glutamyl 5-phosphate in the cytosol. ATP:L-glutamate 5-phosphotransferase (EC 2.7.2.11), encoded by ACIN_RS01245. KEGG R00239.
- NADPH + H+ + L-Glutamyl 5-phosphate → NADP + Phosphate + L-Glutamate5-semialdehyde in the cytosol. L-glutamate-5-semialdehyde:NADP+ 5-oxidoreductase (phosphorylating) (EC 1.2.1.41), encoded by ACIN_RS01250. KEGG R03313.
- L-Glutamate5-semialdehyde → H2O + H+ + 1-Pyrroline-5-carboxylate in the cytosol. L-glutamate 5-semialdehyde dehydratase (spontaneous), no gene assigned. KEGG R03314.
- NADP + L-Proline ⇌ NADPH + 2 H+ + 1-Pyrroline-5-carboxylate in the cytosol. L-Proline:NADP+ 5-oxidoreductase (EC 1.5.1.2), encoded by ACIN_RS04045. KEGG R01251.
- NAD + L-Proline ⇌ NADH + 2 H+ + 1-Pyrroline-5-carboxylate in the cytosol. L-Proline:NAD+ 5-oxidoreductase (EC 1.5.1.2), encoded by ACIN_RS04045. KEGG R01248.
- L-Glutamate + L-Glutamate5-semialdehyde → 2-Oxoglutarate + Ornithine in the cytosol. L-Ornithine:2-oxo-acid aminotransferase (EC 2.6.1.13), no gene assigned. KEGG R00667.
- Ornithine + Carbamoylphosphate → Phosphate + H+ + Citrulline in the cytosol. Carbamoyl-phosphate:L-ornithine carbamoyltransferase (EC 2.1.3.3), encoded by ACIN_RS10040. KEGG R01398.
- Ornithine + H+ → CO2 + Putrescine in the cytosol. L-ornithine carboxy-lyase (putrescine-forming) (EC 4.1.1.17), no gene assigned. KEGG R00670.
- H2O + NADP + 4-Aminobutanal → NADPH + 2 H+ + GABA in the cytosol. 4-Aminobutyraldehyde:NAD+ oxidoreductase (EC 1.2.1.3), encoded by ACIN_RS11480. KEGG R01986.
- H2O + NAD + 4-Aminobutanal ⇌ NADH + 2 H+ + GABA in the cytosol. 4-aminobutanal:NAD+ 1-oxidoreductase (EC 1.2.1.-, 1.2.1.19, 1.2.1.3), encoded by ACIN_RS11480. KEGG R02549.
- H2O + 3 H+ + Allophanate → 2 CO2 + 2 NH3 in the cytosol. Urea-1-carboxylate amidohydrolase (EC 3.5.1.54), encoded by ACIN_RS01285 and ACIN_RS01280. KEGG R00005.
- H2O2 + 4-Aminobutanal + 1,3-Propanediamine → H2O + O2 + Spermidine in the cytosol. Spermidine:(acceptor) oxidoreductase (EC 1.5.3.14, 1.5.99.6), no gene assigned. KEGG R01914.

Genes: ACIN_RS01245, ACIN_RS10045, ACIN_RS04905, ACIN_RS10050, ACIN_RS04045, ACIN_RS11480, ACIN_RS01250, ACIN_RS06790, ACIN_RS01285, ACIN_RS01280, ACIN_RS10040

Subsystem: Arginine and proline metabolism